Vancomycin resistance - Paenibacillus polymyxa SC2
KEGG pathway ppm01502
Organism: Paenibacillus polymyxa SC2 (Prokaryotes > Bacteria > Bacilli > Paenibacillus)
The steps and any description are KEGG's general ones. This genome's genes are matched to them by orthology.
Class: Human Diseases > Drug resistance: antimicrobial

Vancomycin (VCM) is a glycopeptide antibiotic agent that inhibits the synthesis of peptidolgycan in the production of bacterial cell walls. It is active in most Gram-positive bacteria and acts by binding to the D-Ala-D-Ala C-terminus of pentapeptide, thus blocking the addition of subunits to the peptidoglycan backbone. The resistance to VCM was first described among enterococci in the late 1980s in Europe. Subsequently, vancomycin-resistant enteococci (VRE) have been observed in many countries. The genes encoding resistance are carried on plasmids that can tranfer themselves from cell to cell and on tranponsons that can jump from plamids to the chromosome. Up to now, at least six resistance operon types are characterized, namely VanA, VanB, VanC, VanD, VanE and VanG. The VanA and VanB operons are detected on plasmids or in the chromosome, whereas the rest are found in the chromosome. In addition, Streptomyces, which is non-pathogenic, non-glycopeptide-producing actinomycete, also shows high-level resistance to VCM. In Streptomyces, novel genes (vanK and vanJ) are characterized with no counterparts found in the resistance clusters of pathogenic bacteria. The expression of vancomycin resistance pathway is induced by the VanS-VanR two component system, and D-Ala-D-Lac or D-Ala-D-Ser dipsipeptides are formed in place of D-Ala-D-Ala dipeptide. Thus, VCM cannot bind to pentadepsipeptide[D-Lac] or pentadepsipeptide[D-Ser]. The D-Ala-D-Lac variation shows high levels of resistance to VCM, especially in VanA type, wheras the D-Ala-D-Ser variation shows low levels of resistance. The modified pepidoglycan can interact with cross-linking enzymes (PBPs), thus cell wall is successfully formed.

[Interactions and regulation (reference wiring, genes placed by orthology)]
Vancomycin is linked to cseA (relation type not given).
cseA activates walR1 by phosphorylation.
walR1 induces expression of yodJ.

[Genes]
cseA (PPSC2_03520): histidine kinase [K18345; EC 2.7.13.3]
walR1 (PPSC2_11320): DeoR faimly transcriptional regulator [K18349]
ddl (PPSC2_04005): D-alanine--D-alanine ligase [K01921; EC 6.3.2.4]
ddlB (PPSC2_12130): D-alanine--D-alanine ligase [K01921; EC 6.3.2.4]
alr (PPSC2_06305): alanine racemase [K01775; EC 5.1.1.1]
murF (PPSC2_16625): UDP-N-acetylmuramoyl-tripeptide--D-alanyl-D-alanine ligase [K01929; EC 6.3.2.10]
mraY (PPSC2_16620): phospho-N-acetylmuramoyl-pentapeptide-transferase [K01000; EC 2.7.8.13]
murG1 (PPSC2_02885): UDP-diphospho-muramoylpentapeptide beta-N-acetylglucosaminyltransferase [K02563; EC 2.4.1.227]
murG3 (PPSC2_16605): UDP-diphospho-muramoylpentapeptide beta-N-acetylglucosaminyltransferase [K02563; EC 2.4.1.227]
yodJ (PPSC2_02955): peptidase M15 [K07260; EC 3.4.17.14]
